Biosynthesis of amino acids - Brucella suis ZW043
KEGG pathway bsw01230
Organism: Brucella suis ZW043 (Prokaryotes > Bacteria > Alphaproteobacteria > Brucella)
The steps and any description are KEGG's general ones. This genome's genes are matched to them by orthology.
Class: Pathway map

This map presents a modular architecture of the biosynthesis pathways of twenty amino acids, which may be viewed as consisting of the core part and its extensions. The core part is the KEGG module for conversion of three-carbon compounds from glyceraldehyde-3P to pyruvate, together with the pathways around serine and glycine. This KEGG module is the most conserved one in the KEGG MODULE database and is found in almost all the completely sequenced genomes. The extensions are the pathways containing the reaction modules RM001, RM033, RM032, and RM002 for biosynthesis of branched-chain amino acids (left) and basic amino acids (bottom), and the pathways for biosynthesis of histidine and aromatic amino acids (top right). It is interesting to note that the so-called essential amino acids that cannot be synthesized in human and other organisms generally appear in these extensions. Furthermore, the bottom extension of basic amino acids appears to be most divergent containing multiple pathways for lysine biosynthesis and multiple gene sets for arginine biosynthesis.

## Lysine biosynthesis, succinyl-DAP pathway, aspartate => lysine (module M00016, complete in this genome)
1. L-Aspartate => 4-Phospho-L-aspartate. ATP + L-Aspartate <=> ADP + 4-Phospho-L-aspartate (R00480, EC 2.7.2.4). Catalysed by aspartate kinase: IY71_09185.
2. 4-Phospho-L-aspartate => L-Aspartate 4-semialdehyde. L-Aspartate 4-semialdehyde + Orthophosphate + NADP+ <=> 4-Phospho-L-aspartate + NADPH + H+ (R02291, EC 1.2.1.11). Catalysed by aspartate-semialdehyde dehydrogenase: IY71_15420.
3. L-Aspartate 4-semialdehyde => (2S,4S)-4-Hydroxy-2,3,4,5-tetrahydrodipicolinate. L-Aspartate 4-semialdehyde + Pyruvate <=> (2S,4S)-4-Hydroxy-2,3,4,5-tetrahydrodipicolinate + H2O (R10147, EC 4.3.3.7). Catalysed by 4-hydroxy-tetrahydrodipicolinate synthase: IY71_03280, IY71_13100.
4. (2S,4S)-4-Hydroxy-2,3,4,5-tetrahydrodipicolinate => 2,3,4,5-Tetrahydrodipicolinate. 2,3,4,5-Tetrahydrodipicolinate + NAD+ + H2O <=> (2S,4S)-4-Hydroxy-2,3,4,5-tetrahydrodipicolinate + NADH + H+ (R04198, EC 1.17.1.8). Catalysed by 4-hydroxy-tetrahydrodipicolinate reductase: IY71_16240. Alternatively: 2,3,4,5-Tetrahydrodipicolinate + NADP+ + H2O <=> (2S,4S)-4-Hydroxy-2,3,4,5-tetrahydrodipicolinate + NADPH + H+ (R04199, EC 1.17.1.8). Catalysed by 4-hydroxy-tetrahydrodipicolinate reductase: IY71_16240.
5. 2,3,4,5-Tetrahydrodipicolinate => N-Succinyl-2-L-amino-6-oxoheptanedioate. Succinyl-CoA + 2,3,4,5-Tetrahydrodipicolinate + H2O <=> CoA + N-Succinyl-2-L-amino-6-oxoheptanedioate (R04365, EC 2.3.1.117). Catalysed by 2,3,4,5-tetrahydropyridine-2,6-dicarboxylate N-succinyltransferase: IY71_16135.
6. N-Succinyl-2-L-amino-6-oxoheptanedioate => N-Succinyl-LL-2,6-diaminoheptanedioate. N-Succinyl-LL-2,6-diaminoheptanedioate + 2-Oxoglutarate <=> N-Succinyl-2-L-amino-6-oxoheptanedioate + L-Glutamate (R04475, EC 2.6.1.17). Catalysed by acetylornithine/N-succinyldiaminopimelate aminotransferase: IY71_01610.
7. N-Succinyl-LL-2,6-diaminoheptanedioate => LL-2,6-Diaminoheptanedioate. N-Succinyl-LL-2,6-diaminoheptanedioate + H2O <=> Succinate + LL-2,6-Diaminoheptanedioate (R02734, EC 3.5.1.18). Catalysed by succinyl-diaminopimelate desuccinylase: IY71_16145.
8. LL-2,6-Diaminoheptanedioate <=> meso-2,6-Diaminoheptanedioate (R02735, EC 5.1.1.7). Catalysed by diaminopimelate epimerase: IY71_09470.
9. meso-2,6-Diaminoheptanedioate => L-Lysine. meso-2,6-Diaminoheptanedioate <=> L-Lysine + CO2 (R00451, EC 4.1.1.20). Catalysed by diaminopimelate decarboxylase: IY71_09725.

## Histidine biosynthesis, PRPP => histidine (module M00026, complete in this genome)
1. 5-Phospho-alpha-D-ribose 1-diphosphate => 1-(5-Phospho-D-ribosyl)-ATP. 1-(5-Phospho-D-ribosyl)-ATP + Diphosphate <=> ATP + 5-Phospho-alpha-D-ribose 1-diphosphate (R01071, EC 2.4.2.17). Catalysed by ATP phosphoribosyltransferase: hisG (IY71_10040), hisG (IY71_12020); ATP phosphoribosyltransferase regulatory subunit: hisZ (IY71_10035), hisZ (IY71_12015).
2. 1-(5-Phospho-D-ribosyl)-ATP => Phosphoribosyl-AMP. 1-(5-Phospho-D-ribosyl)-ATP + H2O <=> Phosphoribosyl-AMP + Diphosphate (R04035, EC 3.6.1.31). Catalysed by phosphoribosyl-ATP pyrophosphohydrolase: IY71_10545.
3. Phosphoribosyl-AMP => 5-(5-Phospho-D-ribosylaminoformimino)-1-(5-phosphoribosyl)-imidazole-4-carboxamide. Phosphoribosyl-AMP + H2O <=> 5-(5-Phospho-D-ribosylaminoformimino)-1-(5-phosphoribosyl)-imidazole-4-carboxamide (R04037, EC 3.5.4.19). Catalysed by phosphoribosyl-AMP cyclohydrolase: IY71_05345.
4. 5-(5-Phospho-D-ribosylaminoformimino)-1-(5-phosphoribosyl)-imidazole-4-carboxamide <=> N-(5'-Phospho-D-1'-ribulosylformimino)-5-amino-1-(5''-phospho-D-ribosyl)-4-imidazolecarboxamide (R04640, EC 5.3.1.16). Catalysed by phosphoribosylformimino-5-aminoimidazole carboxamide ribotide isomerase: IY71_10535.
5. N-(5'-Phospho-D-1'-ribulosylformimino)-5-amino-1-(5''-phospho-D-ribosyl)-4-imidazolecarboxamide => D-erythro-1-(Imidazol-4-yl)glycerol 3-phosphate. N-(5'-Phospho-D-1'-ribulosylformimino)-5-amino-1-(5''-phospho-D-ribosyl)-4-imidazolecarboxamide + L-Glutamine <=> D-erythro-1-(Imidazol-4-yl)glycerol 3-phosphate + 1-(5'-Phosphoribosyl)-5-amino-4-imidazolecarboxamide + L-Glutamate (R04558, EC 4.3.2.10). Catalysed by imidazole glycerol-phosphate synthase subunit HisF: IY71_10540; imidazole glycerol-phosphate synthase subunit HisH: IY71_10530.
6. D-erythro-1-(Imidazol-4-yl)glycerol 3-phosphate => 3-(Imidazol-4-yl)-2-oxopropyl phosphate. D-erythro-1-(Imidazol-4-yl)glycerol 3-phosphate <=> 3-(Imidazol-4-yl)-2-oxopropyl phosphate + H2O (R03457, EC 4.2.1.19). Catalysed by imidazoleglycerol-phosphate dehydratase: IY71_10520.
7. 3-(Imidazol-4-yl)-2-oxopropyl phosphate => L-Histidinol phosphate. L-Histidinol phosphate + 2-Oxoglutarate <=> 3-(Imidazol-4-yl)-2-oxopropyl phosphate + L-Glutamate (R03243, EC 2.6.1.9). Catalysed by histidinol-phosphate aminotransferase: IY71_03230, IY71_09745.
8. L-Histidinol phosphate => L-Histidinol. L-Histidinol phosphate + H2O <=> L-Histidinol + Orthophosphate (R03013, EC 3.1.3.15). Catalysed by histidinol-phosphatase: IY71_11340.
9. L-Histidinol => L-Histidinal. L-Histidinol + NAD+ <=> L-Histidinal + NADH + H+ (R03012, EC 1.1.1.23). Catalysed by histidinol dehydrogenase: IY71_01380.
10. L-Histidinal => L-Histidine. L-Histidinal + H2O + NAD+ <=> L-Histidine + NADH + H+ (R01163, EC 1.1.1.23). Catalysed by histidinol dehydrogenase: IY71_01380.

## Shikimate pathway, phosphoenolpyruvate + erythrose-4P => chorismate (module M00022, complete in this genome)
1. Phosphoenolpyruvate + D-Erythrose 4-phosphate => 2-Dehydro-3-deoxy-D-arabino-heptonate 7-phosphate. Phosphoenolpyruvate + D-Erythrose 4-phosphate + H2O <=> 2-Dehydro-3-deoxy-D-arabino-heptonate 7-phosphate + Orthophosphate (R01826, EC 2.5.1.54). Catalysed by 3-deoxy-7-phosphoheptulonate synthase: IY71_05030.
2. 2-Dehydro-3-deoxy-D-arabino-heptonate 7-phosphate => 3-Dehydroquinate. 2-Dehydro-3-deoxy-D-arabino-heptonate 7-phosphate <=> 3-Dehydroquinate + Orthophosphate (R03083, EC 4.2.3.4). Catalysed by 3-dehydroquinate synthase: IY71_10250.
3. 3-Dehydroquinate => 3-Dehydroshikimate. 3-Dehydroquinate <=> 3-Dehydroshikimate + H2O (R03084, EC 4.2.1.10). Catalysed by 3-dehydroquinate dehydratase II: IY71_04530, IY71_12540.
4. 3-Dehydroshikimate => Shikimate. Shikimate + NADP+ <=> 3-Dehydroshikimate + NADPH + H+ (R02413, EC 1.1.1.25). Catalysed by shikimate dehydrogenase: IY71_10455.
5. Shikimate => Shikimate 3-phosphate. ATP + Shikimate <=> ADP + Shikimate 3-phosphate (R02412, EC 2.7.1.71). Catalysed by shikimate kinase: IY71_10255.
6. Shikimate 3-phosphate => 5-O-(1-Carboxyvinyl)-3-phosphoshikimate. Phosphoenolpyruvate + Shikimate 3-phosphate <=> Orthophosphate + 5-O-(1-Carboxyvinyl)-3-phosphoshikimate (R03460, EC 2.5.1.19). Catalysed by 3-phosphoshikimate 1-carboxyvinyltransferase: IY71_11140.
7. 5-O-(1-Carboxyvinyl)-3-phosphoshikimate => Chorismate. 5-O-(1-Carboxyvinyl)-3-phosphoshikimate <=> Chorismate + Orthophosphate (R01714, EC 4.2.3.5). Catalysed by chorismate synthase: IY71_02190.

## Tryptophan biosynthesis, chorismate => tryptophan (module M00023, complete in this genome)
1. Chorismate => Anthranilate. Chorismate + Ammonia <=> Anthranilate + Pyruvate + H2O (R00985, EC 4.1.3.27). Catalysed by anthranilate synthase: IY71_07690. Alternatively: Chorismate + L-Glutamine <=> Anthranilate + Pyruvate + L-Glutamate (R00986, EC 4.1.3.27). Catalysed by anthranilate synthase: IY71_07690.
2. Anthranilate => N-(5-Phospho-D-ribosyl)anthranilate. N-(5-Phospho-D-ribosyl)anthranilate + Diphosphate <=> Anthranilate + 5-Phospho-alpha-D-ribose 1-diphosphate (R01073, EC 2.4.2.18). Catalysed by anthranilate phosphoribosyltransferase: IY71_05665.
3. N-(5-Phospho-D-ribosyl)anthranilate <=> 1-(2-Carboxyphenylamino)-1-deoxy-D-ribulose 5-phosphate (R03509, EC 5.3.1.24). Catalysed by phosphoribosylanthranilate isomerase: IY71_10650.
4. 1-(2-Carboxyphenylamino)-1-deoxy-D-ribulose 5-phosphate => Indoleglycerol phosphate. 1-(2-Carboxyphenylamino)-1-deoxy-D-ribulose 5-phosphate <=> Indoleglycerol phosphate + CO2 + H2O (R03508, EC 4.1.1.48). Catalysed by indole-3-glycerol phosphate synthase: IY71_05670.
5. Indoleglycerol phosphate => L-Tryptophan. L-Serine + Indoleglycerol phosphate <=> L-Tryptophan + D-Glyceraldehyde 3-phosphate + H2O (R02722, EC 4.2.1.20). Catalysed by tryptophan synthase alpha chain: trpA (IY71_10635); tryptophan synthase beta chain: IY71_10645.

## Glycolysis, core module involving three-carbon compounds (module M00002, complete in this genome)
1. Glycerone phosphate <=> D-Glyceraldehyde 3-phosphate. D-Glyceraldehyde 3-phosphate <=> Glycerone phosphate (R01015, EC 5.3.1.1). Catalysed by triosephosphate isomerase (TIM): IY71_05655.
2. D-Glyceraldehyde 3-phosphate <=> 3-Phospho-D-glyceroyl phosphate. D-Glyceraldehyde 3-phosphate + Orthophosphate + NAD+ <=> 3-Phospho-D-glyceroyl phosphate + NADH + H+ (R01061, EC 1.2.1.12). Catalysed by glyceraldehyde 3-phosphate dehydrogenase (phosphorylating): gapA (IY71_08510).
3. 3-Phospho-D-glyceroyl phosphate <=> 3-Phospho-D-glycerate. ATP + 3-Phospho-D-glycerate <=> ADP + 3-Phospho-D-glyceroyl phosphate (R01512, EC 2.7.2.3). Catalysed by phosphoglycerate kinase: pgk (IY71_08515).
4. 3-Phospho-D-glycerate <=> 2-Phospho-D-glycerate. 2-Phospho-D-glycerate <=> 3-Phospho-D-glycerate (R01518, EC 5.4.2.11). Catalysed by 2,3-bisphosphoglycerate-dependent phosphoglycerate mutase: IY71_16245.
5. 2-Phospho-D-glycerate <=> Phosphoenolpyruvate. 2-Phospho-D-glycerate <=> Phosphoenolpyruvate + H2O (R00658, EC 4.2.1.11). Catalysed by enolase 1/2/3: eno (IY71_05630).
6. Phosphoenolpyruvate => Pyruvate. ATP + Pyruvate <=> ADP + Phosphoenolpyruvate (R00200, EC 2.7.1.40). Catalysed by pyruvate kinase: IY71_08605.

## Threonine biosynthesis, aspartate => homoserine => threonine (module M00018, complete in this genome)
1. L-Aspartate => 4-Phospho-L-aspartate. Reaction R00480 (IY71_09185), as in step 1 of module M00016.
2. 4-Phospho-L-aspartate => L-Aspartate 4-semialdehyde. Reaction R02291 (IY71_15420), as in step 2 of module M00016.
3. L-Aspartate 4-semialdehyde => L-Homoserine. L-Homoserine + NAD+ <=> L-Aspartate 4-semialdehyde + NADH + H+ (R01773, EC 1.1.1.3). Catalysed by homoserine dehydrogenase: IY71_06310. Alternatively: L-Homoserine + NADP+ <=> L-Aspartate 4-semialdehyde + NADPH + H+ (R01775, EC 1.1.1.3). Catalysed by homoserine dehydrogenase: IY71_06310.
4. L-Homoserine => O-Phospho-L-homoserine. ATP + L-Homoserine <=> ADP + O-Phospho-L-homoserine (R01771, EC 2.7.1.39). Catalysed by homoserine kinase type II: IY71_02425.
5. O-Phospho-L-homoserine => L-Threonine. O-Phospho-L-homoserine + H2O <=> L-Threonine + Orthophosphate (R01466, EC 4.2.3.1). Catalysed by threonine synthase: IY71_02465.

## Ornithine biosynthesis, glutamate => ornithine (module M00028, complete in this genome)
1. L-Glutamate => N-Acetyl-L-glutamate. Acetyl-CoA + L-Glutamate <=> CoA + N-Acetyl-L-glutamate (R00259, EC 2.3.1.1). Catalysed by glutamate N-acetyltransferase / amino-acid N-acetyltransferase: IY71_09515.
2. N-Acetyl-L-glutamate => N-Acetyl-L-glutamate 5-phosphate. ATP + N-Acetyl-L-glutamate <=> ADP + N-Acetyl-L-glutamate 5-phosphate (R02649, EC 2.7.2.8). Catalysed by acetylglutamate kinase: IY71_16120.
3. N-Acetyl-L-glutamate 5-phosphate => N-Acetyl-L-glutamate 5-semialdehyde. N-Acetyl-L-glutamate 5-semialdehyde + Orthophosphate + NADP+ <=> N-Acetyl-L-glutamate 5-phosphate + NADPH + H+ (R03443, EC 1.2.1.38). Catalysed by N-acetyl-gamma-glutamyl-phosphate reductase: IY71_03940.
4. N-Acetyl-L-glutamate 5-semialdehyde => N-Acetylornithine. N-Acetylornithine + 2-Oxoglutarate <=> N-Acetyl-L-glutamate 5-semialdehyde + L-Glutamate (R02283, EC 2.6.1.11). Catalysed by acetylornithine/N-succinyldiaminopimelate aminotransferase: IY71_01610.
5. N-Acetylornithine => L-Ornithine. N-Acetylornithine + L-Glutamate <=> L-Ornithine + N-Acetyl-L-glutamate (R02282, EC 2.3.1.35). Catalysed by glutamate N-acetyltransferase / amino-acid N-acetyltransferase: IY71_09515.

## Pentose phosphate pathway, non-oxidative phase, fructose-6P => ribose-5P (module M00007, complete in this genome)
1. D-Fructose 6-phosphate + D-Glyceraldehyde 3-phosphate <=> D-Erythrose 4-phosphate + D-Xylulose 5-phosphate (R01067, EC 2.2.1.1). Catalysed by transketolase: IY71_08505.
2. D-Erythrose 4-phosphate + D-Fructose 6-phosphate <=> Sedoheptulose 7-phosphate + D-Glyceraldehyde 3-phosphate. Sedoheptulose 7-phosphate + D-Glyceraldehyde 3-phosphate <=> D-Erythrose 4-phosphate + D-Fructose 6-phosphate (R08575, EC 2.2.1.2). Catalysed by transaldolase: IY71_08845.
3. Sedoheptulose 7-phosphate + D-Glyceraldehyde 3-phosphate <=> D-Ribose 5-phosphate + D-Xylulose 5-phosphate (R01641, EC 2.2.1.1). Catalysed by transketolase: IY71_08505.
4. D-Xylulose 5-phosphate <=> D-Ribulose 5-phosphate. D-Ribulose 5-phosphate <=> D-Xylulose 5-phosphate (R01529, EC 5.1.3.1). Catalysed by ribulose-phosphate 3-epimerase: IY71_04240.
5. D-Ribulose 5-phosphate <=> D-Ribose 5-phosphate. D-Ribose 5-phosphate <=> D-Ribulose 5-phosphate (R01056, EC 5.3.1.6). Catalysed by ribose 5-phosphate isomerase A: IY71_05015.

## Serine biosynthesis, glycerate-3P => serine (module M00020, complete in this genome)
1. 3-Phospho-D-glycerate <=> 3-Phosphonooxypyruvate. 3-Phospho-D-glycerate + NAD+ <=> 3-Phosphonooxypyruvate + NADH + H+ (R01513, EC 1.1.1.95). Catalysed by D-3-phosphoglycerate dehydrogenase / 2-oxoglutarate reductase: IY71_08310, IY71_13350.
2. 3-Phosphonooxypyruvate <=> O-Phospho-L-serine. O-Phospho-L-serine + 2-Oxoglutarate <=> 3-Phosphonooxypyruvate + L-Glutamate (R04173, EC 2.6.1.52). Catalysed by phosphoserine aminotransferase: IY71_08320.
3. O-Phospho-L-serine => L-Serine. O-Phospho-L-serine + H2O <=> L-Serine + Orthophosphate (R00582, EC 3.1.3.3). Catalysed by phosphoserine phosphatase: IY71_06865.

## Citrate cycle, first carbon oxidation, oxaloacetate => 2-oxoglutarate (module M00010, complete in this genome)
1. Oxaloacetate + Acetyl-CoA => Citrate. Citrate + CoA <=> Acetyl-CoA + H2O + Oxaloacetate (R00351, EC 2.3.3.1). Catalysed by citrate synthase: gltA (IY71_05700).
2. Citrate => Isocitrate. Citrate <=> cis-Aconitate + H2O (R01325, EC 4.2.1.3). Catalysed by aconitate hydratase: IY71_00330. Then: Isocitrate <=> cis-Aconitate + H2O (R01900, EC 4.2.1.3). Catalysed by aconitate hydratase: IY71_00330. Alternatively: Citrate <=> Isocitrate (R01324, EC 4.2.1.3). Catalysed by aconitate hydratase: IY71_00330.
3. Isocitrate => 2-Oxoglutarate. Isocitrate + NADP+ <=> Oxalosuccinate + NADPH + H+ (R01899, EC 1.1.1.42). Catalysed by isocitrate dehydrogenase: IY71_05945. Then: Oxalosuccinate <=> 2-Oxoglutarate + CO2 (R00268, EC 1.1.1.42). Catalysed by isocitrate dehydrogenase: IY71_05945. Alternatively: Isocitrate + NADP+ <=> 2-Oxoglutarate + CO2 + NADPH + H+ (R00267, EC 1.1.1.42). Catalysed by isocitrate dehydrogenase: IY71_05945.

## Proline biosynthesis, glutamate => proline (module M00015, complete in this genome)
1. L-Glutamate => L-Glutamyl 5-phosphate. ATP + L-Glutamate <=> ADP + L-Glutamyl 5-phosphate (R00239, EC 2.7.2.11). Catalysed by glutamate 5-kinase: IY71_09040.
2. L-Glutamyl 5-phosphate => L-Glutamate 5-semialdehyde. L-Glutamate 5-semialdehyde + Orthophosphate + NADP+ <=> L-Glutamyl 5-phosphate + NADPH + H+ (R03313, EC 1.2.1.41). Catalysed by glutamate-5-semialdehyde dehydrogenase: proA (IY71_09035).
3. L-Glutamate 5-semialdehyde => (S)-1-Pyrroline-5-carboxylate. L-Glutamate 5-semialdehyde <=> (S)-1-Pyrroline-5-carboxylate + H2O (R03314). Non-enzymatic.
4. (S)-1-Pyrroline-5-carboxylate => L-Proline. L-Proline + NADP+ <=> (S)-1-Pyrroline-5-carboxylate + NADPH + H+ (R01251, EC 1.5.1.2). Catalysed by pyrroline-5-carboxylate reductase: IY71_14915.

## Arginine biosynthesis, ornithine => arginine (module M00844, complete in this genome)
1. Carbamoyl phosphate + L-Ornithine => L-Citrulline. Carbamoyl phosphate + L-Ornithine <=> Orthophosphate + L-Citrulline (R01398, EC 2.1.3.3). Catalysed by ornithine carbamoyltransferase: IY71_01615.
2. L-Citrulline + L-Aspartate => N-(L-Arginino)succinate. ATP + L-Citrulline + L-Aspartate <=> AMP + Diphosphate + N-(L-Arginino)succinate (R01954, EC 6.3.4.5). Catalysed by argininosuccinate synthase: IY71_00245.
3. N-(L-Arginino)succinate => L-Arginine + Fumarate. N-(L-Arginino)succinate <=> Fumarate + L-Arginine (R01086, EC 4.3.2.1). Catalysed by argininosuccinate lyase: IY71_09715.

## Cysteine biosynthesis, serine => cysteine (module M00021, complete in this genome)
1. L-Serine => O-Acetyl-L-serine. L-Serine + Acetyl-CoA <=> O-Acetyl-L-serine + CoA (R00586, EC 2.3.1.30). Catalysed by serine O-acetyltransferase: IY71_06255.
2. O-Acetyl-L-serine + Hydrogen sulfide => L-Cysteine. O-Acetyl-L-serine + Hydrogen sulfide <=> L-Cysteine + Acetate (R00897, EC 2.5.1.47). Catalysed by cysteine synthase: IY71_05225.

## Methionine biosynthesis, aspartate => homoserine => methionine (module M00017, partly present)
1. L-Aspartate => 4-Phospho-L-aspartate. Reaction R00480 (IY71_09185), as in step 1 of module M00016.
2. 4-Phospho-L-aspartate => L-Aspartate 4-semialdehyde. Reaction R02291 (IY71_15420), as in step 2 of module M00016.
3. L-Aspartate 4-semialdehyde => L-Homoserine. Reaction R01773 (IY71_06310), as in step 3 of module M00018. Alternatively: Reaction R01775 (IY71_06310), as in step 3 of module M00018.
4. L-Homoserine => O-Succinyl-L-homoserine. Succinyl-CoA + L-Homoserine <=> CoA + O-Succinyl-L-homoserine (R01777, EC 2.3.1.46). Catalysed by homoserine O-succinyltransferase/O-acetyltransferase: IY71_13510.
5. O-Succinyl-L-homoserine => L-Cystathionine. Reaction R03260. No gene is listed for this step.
6. From the product of step 3: L-Homoserine => O-Phospho-L-homoserine. Reaction R01771 (IY71_02425), as in step 4 of module M00018.
7. O-Phospho-L-homoserine => L-Cystathionine. Reaction R13363. No gene is listed for this step.
8. L-Cystathionine => L-Homocysteine. L-Cystathionine + H2O <=> L-Homocysteine + Ammonia + Pyruvate (R01286, EC 4.4.1.13). Catalysed by cysteine-S-conjugate beta-lyase: IY71_03725.
9. L-Homocysteine => L-Methionine. 5-Methyltetrahydrofolate + L-Homocysteine <=> Tetrahydrofolate + L-Methionine (R00946, EC 2.1.1.13). Catalysed by 5-methyltetrahydrofolate--homocysteine methyltransferase: IY71_01060.

## Valine/isoleucine biosynthesis, pyruvate => valine / 2-oxobutanoate => isoleucine (module M00019, partly present)
1. Pyruvate => (S)-2-Acetolactate. (S)-2-Acetolactate + CO2 <=> 2 Pyruvate (R00226, EC 2.2.1.6). Catalysed by acetolactate synthase I/II/III large subunit: IY71_06855, IY71_15725; acetolactate synthase I/III small subunit: IY71_06850.
2. (S)-2-Acetolactate <=> 3-Hydroxy-3-methyl-2-oxobutanoic acid (R05071, EC 1.1.1.86). Catalysed by ketol-acid reductoisomerase: IY71_06810.
3. 3-Hydroxy-3-methyl-2-oxobutanoic acid => (R)-2,3-Dihydroxy-3-methylbutanoate. (R)-2,3-Dihydroxy-3-methylbutanoate + NADP+ <=> 3-Hydroxy-3-methyl-2-oxobutanoic acid + NADPH + H+ (R04440, EC 1.1.1.86). Catalysed by ketol-acid reductoisomerase: IY71_06810.
- Alternative to steps 2-3: (S)-2-Acetolactate => (R)-2,3-Dihydroxy-3-methylbutanoate. (R)-2,3-Dihydroxy-3-methylbutanoate + NADP+ <=> (S)-2-Acetolactate + NADPH + H+ (R04439, EC 1.1.1.86). Catalysed by ketol-acid reductoisomerase: IY71_06810.
4. (R)-2,3-Dihydroxy-3-methylbutanoate => 3-Methyl-2-oxobutanoic acid. Reaction R04441. No gene is listed for this step.
5. 3-Methyl-2-oxobutanoic acid <=> L-Valine. Reaction R01214. No gene is listed for this step.
6. New starting compound: 2-Oxobutanoate => (S)-2-Aceto-2-hydroxybutanoate. Pyruvate + 2-Oxobutanoate <=> (S)-2-Aceto-2-hydroxybutanoate + CO2 (R08648, EC 2.2.1.6). Catalysed by acetolactate synthase I/II/III large subunit: IY71_06855, IY71_15725; acetolactate synthase I/III small subunit: IY71_06850.
7. (S)-2-Aceto-2-hydroxybutanoate <=> (R)-3-Hydroxy-3-methyl-2-oxopentanoate (R05069, EC 1.1.1.86). Catalysed by ketol-acid reductoisomerase: IY71_06810.
8. (R)-3-Hydroxy-3-methyl-2-oxopentanoate => (R)-2,3-Dihydroxy-3-methylpentanoate. (R)-2,3-Dihydroxy-3-methylpentanoate + NADP+ <=> (R)-3-Hydroxy-3-methyl-2-oxopentanoate + NADPH + H+ (R05068, EC 1.1.1.86). Catalysed by ketol-acid reductoisomerase: IY71_06810.
9. (R)-2,3-Dihydroxy-3-methylpentanoate => (S)-3-Methyl-2-oxopentanoic acid. Reaction R05070. No gene is listed for this step.
10. (S)-3-Methyl-2-oxopentanoic acid <=> L-Isoleucine. Reaction R02199. No gene is listed for this step.

## Phenylalanine biosynthesis, chorismate => phenylpyruvate => phenylalanine (module M00024, partly present)
1. Chorismate <=> Prephenate (R01715, EC 5.4.99.5). Catalysed by chorismate mutase: IY71_08940.
2. Prephenate => Phenylpyruvate. Prephenate <=> Phenylpyruvate + H2O + CO2 (R01373, EC 4.2.1.51). Catalysed by prephenate dehydratase: IY71_00080.
3. Phenylpyruvate => L-Phenylalanine. L-Phenylalanine + 2-Oxoglutarate <=> Phenylpyruvate + L-Glutamate (R00694, EC 2.6.1.1, 2.6.1.9). Catalysed by aspartate aminotransferase: IY71_07345; histidinol-phosphate aminotransferase: IY71_03230, IY71_09745.

## Isoleucine biosynthesis, pyruvate => 2-oxobutanoate (module M00535, partly present)
1. Pyruvate => (R)-2-Methylmalate. Reaction R07399. No gene is listed for this step.
2. (R)-2-Methylmalate => 2-Methylmaleate. (R)-2-Methylmalate <=> 2-Methylmaleate + H2O (R03896, EC 4.2.1.35). Catalysed by 3-isopropylmalate/(R)-2-methylmalate dehydratase large subunit: IY71_09350; 3-isopropylmalate/(R)-2-methylmalate dehydratase small subunit: IY71_15400.
3. 2-Methylmaleate => D-erythro-3-Methylmalate. 2-Methylmaleate + H2O <=> D-erythro-3-Methylmalate (R03898, EC 4.2.1.35). Catalysed by 3-isopropylmalate/(R)-2-methylmalate dehydratase large subunit: IY71_09350; 3-isopropylmalate/(R)-2-methylmalate dehydratase small subunit: IY71_15400.
4. D-erythro-3-Methylmalate => 2-Oxobutanoate. 2-Oxobutanoate + CO2 + NADH + H+ <=> D-erythro-3-Methylmalate + NAD+ (R00994, EC 1.1.1.85). Catalysed by 3-isopropylmalate dehydrogenase: IY71_15440.

## Further reactions
- L-Threonine => 2-Oxobutanoate. L-Threonine <=> 2-Oxobutanoate + Ammonia (R00996, EC 4.3.1.19). Catalysed by threonine dehydratase: IY71_05215.
- L-Methionine => S-Adenosyl-L-methionine. Orthophosphate + Diphosphate + S-Adenosyl-L-methionine <=> ATP + L-Methionine + H2O (R00177, EC 2.5.1.6). Catalysed by S-adenosylmethionine synthetase: IY71_10885.
- S-Adenosyl-L-homocysteine => S-Ribosyl-L-homocysteine. S-Adenosyl-L-homocysteine + H2O <=> S-Ribosyl-L-homocysteine + Adenine (R00194, EC 3.2.2.9). Catalysed by adenosylhomocysteine nucleosidase: IY71_12860.
- L-Arginine => L-Ornithine + Urea. L-Arginine + H2O <=> L-Ornithine + Urea (R00551, EC 3.5.3.1). Catalysed by arginase: IY71_15485.
- D-Fructose 1,6-bisphosphate <=> D-Glyceraldehyde 3-phosphate. D-Fructose 1,6-bisphosphate <=> Glycerone phosphate + D-Glyceraldehyde 3-phosphate (R01068, EC 4.1.2.13). Catalysed by fructose-bisphosphate aldolase, class II: IY71_15350.
- Prephenate => 3-(4-Hydroxyphenyl)pyruvate. Prephenate + NAD+ <=> 3-(4-Hydroxyphenyl)pyruvate + CO2 + NADH + H+ (R01728, EC 1.3.1.12). Catalysed by cyclohexadieny/prephenate dehydrogenase: IY71_09750.
- 3-(4-Hydroxyphenyl)pyruvate => L-Tyrosine. L-Tyrosine + 2-Oxoglutarate <=> 3-(4-Hydroxyphenyl)pyruvate + L-Glutamate (R00734, EC 2.6.1.1, 2.6.1.9). Catalysed by aspartate aminotransferase: IY71_07345; histidinol-phosphate aminotransferase: IY71_03230, IY71_09745.
- L-Arogenate => L-Tyrosine. L-Arogenate + NAD+ <=> L-Tyrosine + CO2 + NADH + H+ (R00732, EC 1.3.1.43). Catalysed by cyclohexadieny/prephenate dehydrogenase: IY71_09750.
- L-Arogenate => L-Phenylalanine. L-Arogenate <=> L-Phenylalanine + H2O + CO2 (R00691, EC 4.2.1.51). Catalysed by prephenate dehydratase: IY71_00080.
- D-Ribose 5-phosphate => 5-Phospho-alpha-D-ribose 1-diphosphate. ATP + D-Ribose 5-phosphate <=> AMP + 5-Phospho-alpha-D-ribose 1-diphosphate (R01049, EC 2.7.6.1). Catalysed by ribose-phosphate pyrophosphokinase: IY71_07520.
- Pyruvate => Oxaloacetate. ATP + Pyruvate + HCO3- <=> ADP + Orthophosphate + Oxaloacetate (R00344, EC 6.4.1.1). Catalysed by pyruvate carboxylase: IY71_08740.
- 3-Methyl-2-oxobutanoic acid => alpha-Isopropylmalate. alpha-Isopropylmalate + CoA <=> Acetyl-CoA + 3-Methyl-2-oxobutanoic acid + H2O (R01213, EC 2.3.3.13). Catalysed by 2-isopropylmalate synthase: IY71_03430, IY71_07680.
- alpha-Isopropylmalate => (2R,3S)-3-Isopropylmalate. (2R,3S)-3-Isopropylmalate <=> alpha-Isopropylmalate (R10170, EC 4.2.1.33). Catalysed by 3-isopropylmalate/(R)-2-methylmalate dehydratase large subunit: IY71_09350; 3-isopropylmalate/(R)-2-methylmalate dehydratase small subunit: IY71_15400.
- (2R,3S)-3-Isopropylmalate => 4-Methyl-2-oxopentanoate. (2R,3S)-3-Isopropylmalate + NAD+ <=> 4-Methyl-2-oxopentanoate + CO2 + NADH + H+ (R10052, EC 1.1.1.85). Catalysed by 3-isopropylmalate dehydrogenase: IY71_15440.
- L-Aspartate <=> Oxaloacetate. L-Aspartate + 2-Oxoglutarate <=> Oxaloacetate + L-Glutamate (R00355, EC 2.6.1.1). Catalysed by aspartate aminotransferase: IY71_07345.
- L-Glutamate => L-Glutamine. ATP + L-Glutamate + Ammonia <=> ADP + Orthophosphate + L-Glutamine (R00253, EC 6.3.1.2). Catalysed by glutamine synthetase: glnA (IY71_04990), IY71_14680, IY71_14840.
- L-Glutamine => L-Glutamate. 2 L-Glutamate + NADP+ <=> L-Glutamine + 2-Oxoglutarate + NADPH + H+ (R00114, EC 1.4.1.13). Catalysed by glutamate synthase (NADPH) large chain: IY71_11370; glutamate synthase (NADPH) small chain: gltD (IY71_11375).
- L-Threonine <=> Glycine. L-Threonine <=> Glycine + Acetaldehyde (R00751, EC 4.1.2.48). Catalysed by threonine aldolase: IY71_11365.
- Glycine <=> L-Serine. 5,10-Methylenetetrahydrofolate + Glycine + H2O <=> Tetrahydrofolate + L-Serine (R00945, EC 2.1.2.1). Catalysed by glycine hydroxymethyltransferase: glyA (IY71_03830).
- L-Serine => Pyruvate. L-Serine <=> Pyruvate + Ammonia (R00220, EC 4.3.1.17, 4.3.1.19). Catalysed by L-serine dehydratase: IY71_05825; threonine dehydratase: IY71_05215.
- L-Ornithine => L-Proline. L-Ornithine <=> L-Proline + Ammonia (R00671, EC 4.3.1.12). Catalysed by ornithine cyclodeaminase: IY71_15480.
- (S)-1-Pyrroline-5-carboxylate => L-Proline. L-Proline + NAD+ <=> (S)-1-Pyrroline-5-carboxylate + NADH + H+ (R01248, EC 1.5.1.2). Catalysed by pyrroline-5-carboxylate reductase: IY71_14915.
- O-Phospho-L-serine => L-Cysteine. O-Phospho-L-serine + Hydrogen sulfide <=> L-Cysteine + Orthophosphate (R07274, EC 2.5.1.47). Catalysed by cysteine synthase: IY71_05225.
- L-Histidinol => L-Histidine. L-Histidinol + 2 NAD+ + H2O <=> L-Histidine + 2 NADH + 2 H+ (R01158, EC 1.1.1.23). Catalysed by histidinol dehydrogenase: IY71_01380.

## Modules complete in this genome
- Serine biosynthesis, glycerate-3P => serine (M00020)
- Cysteine biosynthesis, serine => cysteine (M00021)
- Shikimate pathway, phosphoenolpyruvate + erythrose-4P => chorismate (M00022)
- Tryptophan biosynthesis, chorismate => tryptophan (M00023)
- Histidine biosynthesis, PRPP => histidine (M00026)
- Ornithine biosynthesis, glutamate => ornithine (M00028)
- Citrate cycle, first carbon oxidation, oxaloacetate => 2-oxoglutarate (M00010)
- Glycolysis, core module involving three-carbon compounds (M00002)
- PRPP biosynthesis, ribose-5P => PRPP (M00005)
- Pentose phosphate pathway, non-oxidative phase, fructose-6P => ribose-5P (M00007)
- Proline biosynthesis, glutamate => proline (M00015)
- Lysine biosynthesis, succinyl-DAP pathway, aspartate => lysine (M00016)
- Threonine biosynthesis, aspartate => homoserine => threonine (M00018)
- Leucine biosynthesis, 2-oxoisovalerate => 2-oxoisocaproate (M00432)
- Arginine biosynthesis, ornithine => arginine (M00844)
